One subsystem of KBase model GCF_000202635.1, a genome-scale metabolic model of Microbacterium testaceum StLB037: 41 reactions and 35 genes.
The model file names no subsystems; reactions are grouped by the subsystem or pathway that their identifiers have in BiGG, VMH, KEGG or MetaCyc, so a group may be only a fragment of its pathway.

- ATP + CMP + H+ <-> ADP + CDP in the cytosol. ATP:CMP phosphotransferase (EC 2.7.4.14, 2.7.4.25), encoded by MTES_RS01260.
- CDP + trdrd -> H2O + dCDP + trdox in the cytosol. 2'-Deoxycytidine diphosphate:oxidized-thioredoxin 2'-oxidoreductase (EC 1.17.4.1), encoded by MTES_RS14030 and MTES_RS14035 and MTES_RS14025.
- ATP + dCDP <-> ADP + dCTP in the cytosol. ATP:dCDP phosphotransferase (EC 2.7.4.6), encoded by MTES_RS16575.
- H2O + H+ + dCTP -> NH3 + dUTP in the cytosol. dCTP aminohydrolase (EC 3.5.4.13), encoded by MTES_RS08585.
- ATP + dUDP <-> ADP + dUTP in the cytosol. ATP:dUDP phosphotransferase (EC 2.7.4.6), encoded by MTES_RS16575.
- H2O + dUTP -> PPi + 2 H+ + dUMP in the cytosol. dUTP nucleotidohydrolase (EC 3.6.1.19, 3.6.1.23), encoded by MTES_RS17210.
- ATP + Deoxyuridine <-> ADP + H+ + dUMP in the cytosol. ATP:deoxyuridine 5'-phosphotransferase (EC 2.7.1.21), encoded by MTES_RS13045.
- H2O + dUMP -> Phosphate + Deoxyuridine in the cytosol. 2'-Deoxyuridine 5'-monophosphate phosphohydrolase (EC 3.1.3.5), encoded by MTES_RS12235.
- Phosphate + Deoxyuridine <-> Uracil + deoxyribose-1-phosphate in the cytosol. deoxyuridine:orthophosphate 2-deoxy-D-ribosyltransferase (EC 2.4.2.1, 2.4.2.23, 2.4.2.3), encoded by MTES_RS02925.
- Uracil + ribose-5-phosphate -> H2O + Pseudouridine 5'-phosphate in the cytosol. uracil hydro-lyase (adding D-ribose 5-phosphate;pseudouridine-5'-phosphate-forming) (EC 3.2.-.-, 4.2.1.70), encoded by (MTES_RS01785 and MTES_RS04360) or (MTES_RS00460 and MTES_RS01270).
- Uracil + PRPP -> PPi + H+ + UMP in the cytosol. UMP:diphosphate phospho-alpha-D-ribosyltransferase (EC 2.4.2.9), encoded by MTES_RS17535 and MTES_RS11345.
- H2O + UMP -> Phosphate + Uridine in the cytosol. Uridine 5'-monophosphate phosphohydrolase (EC 3.1.3.5), encoded by MTES_RS12235.
- ATP + H+ + UMP -> ADP + UDP in the cytosol. ATP:UMP phosphotransferase (EC 2.7.4.14, 2.7.4.22, 2.7.4.4), no gene assigned.
- Phosphate + Thymidine <-> Thymine + deoxyribose-1-phosphate in the cytosol. thymidine:phosphate deoxy-alpha-D-ribosyltransferase (EC 2.4.2.2, 2.4.2.4), encoded by MTES_RS03305 and MTES_RS03015.
- 5-10-Methylenetetrahydrofolate + dUMP -> dTMP + Dihydrofolate in the cytosol. 5,10-Methylenetetrahydrofolate:dUMP C-methyltransferase (EC 2.1.1.45), encoded by MTES_RS01545.
- H2O + dTMP -> Phosphate + Thymidine in the cytosol. Thymidylate 5'-phosphohydrolase (EC 3.1.3.35, 3.1.3.5), encoded by MTES_RS12235.
- ATP + Thymidine <-> ADP + H+ + dTMP in the cytosol. ATP:thymidine 5'-phosphotransferase (EC 2.7.1.21), encoded by MTES_RS13045.
- ATP + H+ + dTMP <-> ADP + dTDP in the cytosol. ATP:dTMP phosphotransferase (EC 2.7.4.12, 2.7.4.13, 2.7.4.9), encoded by MTES_RS14450 and MTES_RS13175.
- ATP + dTDP <-> ADP + TTP in the cytosol. ATP:dTDP phosphotransferase (EC 2.7.4.6), encoded by MTES_RS16575.
- ATP + H+ + dCMP <-> ADP + dCDP in the cytosol. ATP:dCMP phosphotransferase (EC 2.7.4.14, 2.7.4.25), encoded by MTES_RS01260.
- NADPH + H+ + trdox <-> NADP + trdrd in the cytosol. NADPH:oxidized-thioredoxin oxidoreductase (EC 1.6.4.5, 1.8.1.9), encoded by MTES_RS10860 and MTES_RS07420 and MTES_RS08240.
- UDP + trdrd -> H2O + dUDP + trdox in the cytosol. 2'-Deoxyuridine 5'-diphosphate:oxidized-thioredoxin 2'-oxidoreductase (EC 1.17.4.1), encoded by MTES_RS14030 and MTES_RS14035 and MTES_RS14025.
- ATP + CDP <-> ADP + CTP in the cytosol. ATP:CDP phosphotransferase (EC 2.7.4.6), encoded by MTES_RS16575.
- ATP + NH3 + UTP <-> ADP + Phosphate + CTP + 2 H+ in the cytosol. UTP:ammonia ligase(ADP-forming) (EC 6.3.4.2), encoded by MTES_RS10700.
- H2O + CTP + H+ -> NH3 + UTP in the cytosol. CTP aminohydrolase (EC 3.5.4.13), encoded by MTES_RS08585.
- H2O + ATP + L-Glutamine + UTP -> ADP + Phosphate + L-Glutamate + CTP + 2 H+ in the cytosol. UTP:L-glutamine amido-ligase (ADP-forming) (EC 6.3.4.2), encoded by MTES_RS10700.
- ATP + UDP <-> ADP + UTP in the cytosol. ATP:UDP phosphotransferase (EC 2.7.4.6), encoded by MTES_RS16575.
- H2O + dCMP -> Phosphate + Deoxycytidine in the cytosol. 2'-Deoxycytidine 5'-monophosphate phosphohydrolase (EC 3.1.3.-, 3.1.3.5), encoded by MTES_RS12235.
- H2O + H+ + Deoxycytidine -> NH3 + Deoxyuridine in the cytosol. Deoxycytidine aminohydrolase (EC 3.5.4.14, 3.5.4.5), encoded by MTES_RS03020.
- H2O + H+ + Cytosine -> NH3 + Uracil in the cytosol. Cytosine aminohydrolase (EC 3.5.4.1), encoded by MTES_RS17865 and MTES_RS06075.
- PRPP + Orotate -> PPi + H+ + Orotidylic acid in the cytosol. Orotidine-5'-phosphate:diphosphate phospho-alpha-D-ribosyl-transferase (EC 2.4.2.10), encoded by MTES_RS08785.
- H+ + Orotidylic acid -> CO2 + UMP in the cytosol. orotidine-5'-phosphate carboxy-lyase (UMP-forming) (EC 4.1.1.23), encoded by MTES_RS17565.
- H2O + S-Dihydroorotate <-> H+ + N-Carbamoyl-L-aspartate in the cytosol. (S)-Dihydroorotate amidohydrolase (EC 3.5.2.3), encoded by MTES_RS17545.
- H2O + CMP -> Phosphate + Cytidine in the cytosol. Cytidine-5'-monophosphate phosphohydrolase (EC 3.1.3.5, 3.1.3.91), encoded by MTES_RS12235.
- ITP + Cytidine <-> CMP + H+ + IDP in the cytosol. ITP:cytidine 5'-phosphotransferase (EC 2.7.1.48), encoded by MTES_RS01260.
- H2O + H+ + Cytidine -> NH3 + Uridine in the cytosol. Cytidine aminohydrolase (EC 3.5.4.5), encoded by MTES_RS03020.
- H2O + H+ + 5-Methylcytosine -> NH3 + Thymine in the cytosol. 5-Methylcytosine aminohydrolase (EC 3.5.4.1), encoded by MTES_RS17865 and MTES_RS06075.
- H2O + 2 ATP + L-Glutamine + H2CO3 -> 2 ADP + Phosphate + L-Glutamate + 2 H+ + Carbamoylphosphate in the cytosol. hydrogen-carbonate:L-glutamine amido-ligase (ADP-forming, carbamate-phosphorylating) (EC 6.3.5.5), encoded by MTES_RS17560 and MTES_RS17555.
- L-Aspartate + Carbamoylphosphate -> Phosphate + H+ + N-Carbamoyl-L-aspartate in the cytosol. Carbamoyl-phosphate:L-aspartate carbamoyltransferase (EC 2.1.3.2), encoded by MTES_RS17540.
- H2O + Hydrouracil -> H+ + 3-Ureidopropanoate in the cytosol. 5,6-Dihydrouracil amidohydrolase (EC 3.5.2.2), encoded by MTES_RS14430.
- H2O + Dihydrothymine -> H+ + 3-Ureidoisobutyrate in the cytosol. 5,6-Dihydrothymine amidohydrolase (EC 3.5.2.2), encoded by MTES_RS14430.

Genes: MTES_RS01260, MTES_RS16575, MTES_RS12235, MTES_RS17565, MTES_RS17865, MTES_RS06075, MTES_RS08785, MTES_RS17545, MTES_RS03305, MTES_RS03015, MTES_RS13045, MTES_RS01785, MTES_RS04360, MTES_RS00460, MTES_RS01270, MTES_RS17535, MTES_RS11345, MTES_RS10700, MTES_RS17540, MTES_RS08585, MTES_RS17560, MTES_RS17555, MTES_RS03020, MTES_RS14430, MTES_RS14030, MTES_RS14035, MTES_RS14025, MTES_RS02925, MTES_RS17210, MTES_RS14450, MTES_RS13175, MTES_RS10860, MTES_RS07420, MTES_RS08240, MTES_RS01545

Subsystem: Pyrimidine metabolism